One subsystem of KBase model GCF_000015405.1, a genome-scale metabolic model of Mycobacterium sp. KMS: 6 reactions and 5 genes.
The model file names no subsystems; reactions are grouped by the subsystem or pathway that their identifiers have in BiGG, VMH, KEGG or MetaCyc, so a group may be only a fragment of its pathway.

1. ATP:4-amino-5-hydroxymethyl-2-methylpyrimidine 5-phosphotransferase, EC 2.7.1.49
   ATP + Toxopyrimidine <-> ADP + H+ + 4-Amino-5-phosphomethyl-2-methylpyrimidine  (cytosol)
   Genes: MKMS_RS02885

2. ATP:4-amino-2-methyl-5-phosphomethylpyrimidine phosphotransferase, EC 2.7.4.7
   ATP + H+ + 4-Amino-5-phosphomethyl-2-methylpyrimidine <-> ADP + 4-Amino-2-methyl-5-diphosphomethylpyrimidine  (cytosol)
   Genes: MKMS_RS02885

3. 2-methyl-4-amino-5-hydroxymethylpyrimidine-diphosphate:4-methyl-5-(2-phosphoethyl)-thiazole 2-methyl-4-aminopyridine-5-methenyltransferase, EC 2.5.1.3
   4-Methyl-5--2-phosphoethyl-thiazole + 4-Amino-2-methyl-5-diphosphomethylpyrimidine <-> PPi + Thiamine phosphate  (cytosol)
   Genes: MKMS_RS02780

4. ATP:thiamin-phosphate phosphotransferase, EC 2.7.4.16
   ATP + H+ + Thiamine phosphate <-> ADP + TPP  (cytosol)
   Genes: MKMS_RS09815

5. glycine oxidase, EC 1.4.3.19
   Glycine -> 3 H+ + Iminoglycine  (cytosol)
   Genes: MKMS_RS02785

6. 1-Deoxy-D-xylulose-5-phosphate pyruvate-lyase (carboxylating), EC 2.2.1.7
   Pyruvate + H+ + Glyceraldehyde3-phosphate -> CO2 + 1-deoxy-D-xylulose5-phosphate  (cytosol)
   Genes: MKMS_RS11195

Subsystem: Thiamine metabolism